# Cardiolipin Biosynthesis CL(i-12:0/15:0/18:2(9Z,11Z)/a-21:0) (SMP0232388)

Organism: Homo sapiens
Category: Metabolite Pathway / Metabolic

## Summary
Cardiolipin (CL) is an important component of the inner mitochondrial membrane where it constitutes about 20% of the total lipid composition. It is essential for the optimal function of numerous enzymes that are involved in mitochondrial energy metabolism (Wikipedia). Cardiolipin biosynthesis occurs mainly in the mitochondria, but there also exists an alternative synthesis route for CDP-diacylglycerol that takes place in the endoplasmic reticulum. This second route may supplement this pathway. All membrane-localized enzymes are coloured dark green in the image. First, dihydroxyacetone phosphate (or glycerone phosphate) from glycolysis is used by the cytosolic enzyme glycerol-3-phosphate dehydrogenase [NAD(+)] to synthesize sn-glycerol 3-phosphate. Second, the mitochondrial outer membrane enzyme glycerol-3-phosphate acyltransferase esterifies an acyl-group to the sn-1 position of sn-glycerol 3-phosphate to form 1-acyl-sn-glycerol 3-phosphate (lysophosphatidic acid or LPA). Third, the enzyme 1-acyl-sn-glycerol-3-phosphate acyltransferase converts LPA into phosphatidic acid (PA or 1,2-diacyl-sn-glycerol 3-phosphate) by esterifying an acyl-group to the sn-2 position of the glycerol backbone. PA is then transferred to the inner mitochondrial membrane to continue cardiolipin synthesis. Fourth, magnesium-dependent phosphatidate cytidylyltransferase catalyzes the conversion of PA into CDP-diacylglycerol. Fifth, CDP-diacylglycerol--glycerol-3-phosphate 3-phosphatidyltransferase synthesizes phosphatidylglycerophosphate (PGP). Sixth, phosphatidylglycerophosphatase and protein-tyrosine phosphatase dephosphorylates PGP to form phosphatidylglycerol (PG). Last, cardiolipin synthase catalyzes the synthesis of cardiolipin by transferring a phosphatidyl group from a second CDP-diacylglycerol to PG. It requires a divalent metal cation cofactor.

## Reactions among these elements
1. Dihydroxyacetone phosphate + NADH => Glycerol 3-phosphate + NAD; enzyme: Glycerol-3-phosphate dehydrogenase [NAD(+)], cytoplasmic (GPD1)
2. Isododecanoyl-CoA + Glycerol 3-phosphate => Coenzyme A + LysoPA(i-12:0/0:0); enzyme: Glycerol-3-phosphate acyltransferase (GPAM)

## Proteins
Glycerol-3-phosphate dehydrogenase [NAD(+)], cytoplasmic (GPD1, P21695); 1-Acyl-sn-glycerol-3-phosphate acyltransferase epsilon (AGPAT5, Q9NUQ2); Phosphatidate cytidylyltransferase 2 (CDS2, O95674); CDP-diacylglycerol--glycerol-3-phosphate 3-phosphatidyltransferase, mitochondrial (PGS1, Q32NB8); Phosphatidylglycerophosphatase and protein-tyrosine phosphatase 1 (PTPMT1, Q8WUK0); Cardiolipin synthase (CRLS1, Q9UJA2); Glycerol-3-phosphate acyltransferase

## Genes in the diagram
GPAM

## Metabolites
CDP-DG(18:2(9Z,11Z)/a-21:0); Coenzyme A; Cytidine monophosphate; Cytidine triphosphate; Dihydroxyacetone phosphate; Glycerol 3-phosphate; Hydrogen Ion; Isododecanoyl-CoA; LysoPA(i-12:0/0:0); NAD; NADH; Pentadecanoyl-CoA; PG(16:0/16:0); Phosphate; Pyrophosphate; Water

## References
PMID 16678169, PMID 21173190, PMID 22409430, PMID 18238778, PMID 16460752, PMID 24549054, PMID 7772607, PMID 14702039, PMID 17974005